Triacylglycerol Degradation TG(18:1(11Z)/18:1(11Z)/20:1(13Z)) (SMP0012945, PW013808)

Organism: Arabidopsis thaliana
Category: Metabolic

Summary:
In higher plants, the primary seed storage reserve is triacylglycerol rather than carbohydrates. Thus, triacylglycerol degradation is an important pathway from which plants obtain energy for growth. First, triacylglycerol lipase, an enzyme localized to the oil body (storage vacuole) membrane, catalyzes the conversion of a triglyceride into a 1,2-diglyceride. Second, the predicted enzyme diglyceride lipase (coloured orange in the image) is theorized to catalyze the conversion of a 1,2-diglyceride iinto a 2-acylglycerol. Third, a 2-acylglycerol is spontaneously converted into a 1-monoglyceride. Fourth, acylhydrolase catalyzes the conversion of a 1-monoglyceride into glycerol. Fifth, glycerol kinase catalyzes the conversion of glycerol into glycerol 3-phosphate. Sixth, glycerol-3-phosphate dehydrogenase (coloured dark green in the image), localized to the mitochondrial inner membrane, catalyzes the conversion of glycerol 3-phosphate into glycerone phosphate.

Steps:
1. Water + TG(18:1(11Z)/18:1(11Z)/20:1(13Z)) => Hydrogen Ion + Paullinic acid + DG(18:1(11Z)/18:1(11Z)/0:0); catalysed by triacylglycerol lipase (SDP1); EC 3.1.1.3
2. Water + DG(18:1(11Z)/18:1(11Z)/0:0) => Hydrogen Ion + MG(0:0/18:1(11Z)/0:0) + cis-Vaccenic acid; catalysed by diglyceride lipase (?); EC 3.1.1.34/3.1.1.79
3. MG(0:0/18:1(11Z)/0:0) => MG(18:1(11Z)/0:0/0:0); spontaneous
4. Water + MG(18:1(11Z)/0:0/0:0) => Glycerol + Hydrogen Ion + cis-Vaccenic acid; catalysed by acylhydrolase (DSEL); EC 3.1.1.23
5. Glycerol + Adenosine triphosphate <=> Adenosine diphosphate + Hydrogen Ion + Glycerol 3-phosphate; catalysed by glycerol kinase (NHO1); EC 2.7.1.30
6. Transport: Glycerol 3-phosphate [Cytosol] => Glycerol 3-phosphate [Mitochondrial Inner Membrane]; transporter: glycerol 3-phosphate transporter (?)
7. Glycerol 3-phosphate + an electron-transfer quinone => Glycerone phosphate + electron-transfer quinol; catalysed by glycerol-3-phosphate dehydrogenase (SDP6); EC 1.1.5.3

Linked pathways:
diacylglycerol and triacylglycerol biosynthesis via TG(18:1(11Z)/18:1(11Z)/20:1(13Z))

Proteins:
glycerol kinase (NHO1, Q9M8L4); acylhydrolase (DSEL, O49523); glycerol 3-phosphate transporter (?, Z0Z000); glycerol-3-phosphate dehydrogenase (SDP6, Q9SS48); diglyceride lipase (?, Z0Z000); triacylglycerol lipase (SDP1, Q9LZA6)

Metabolites:
Adenosine diphosphate; Adenosine triphosphate; DG(18:1(11Z)/18:1(11Z)/0:0); Glycerol; Glycerol 3-phosphate; Glycerone phosphate; Hydrogen Ion; MG(0:0/18:1(11Z)/0:0); MG(18:1(11Z)/0:0/0:0); Paullinic acid; TG(18:1(11Z)/18:1(11Z)/20:1(13Z)); Water; an electron-transfer quinone; cis-Vaccenic acid; electron-transfer quinol

References:
PMID 22303259, PMID 21477884, PMID 14756771, PMID 12586344